243273.25 (emmamglass/PATHGENN): genome-scale metabolic model of Mycoplasmoides genitalium G37
File 243273.25.sbml in the GitHub repository emmamglass/PATHGENN.

The model has 434 reactions, 487 metabolites and 123 genes. Metabolites by compartment: cytosol 433, extracellular 54.
The model file names no subsystems; reactions are grouped by the subsystem or pathway that their identifiers have in BiGG, VMH, KEGG or MetaCyc, so a group may be only a fragment of its pathway.

Subsystems (reactions, genes):
- Reactions with no subsystem: 67, 18
- Exchange and demand reactions: 55, 0
- Transport: 47, 0
- Pyrimidine metabolism: 39, 19
- Purine metabolism: 35, 19
- Glycolysis / Gluconeogenesis: 19, 15
- Nicotinate and nicotinamide metabolism: 11, 8
- One carbon pool by folate: 10, 5
- Drug metabolism - other enzymes: 8, 5
- Pentose phosphate pathway: 7, 5
- Fatty acid elongation: 7, 1
- Fructose and mannose metabolism: 6, 6
- Glycine, serine and threonine metabolism: 6, 4
- Galactose metabolism: 6, 3
- Glycerophospholipid metabolism: 5, 5
- Glycerolipid metabolism: 5, 5
- Phenylalanine metabolism: 5, 4
- Cysteine and methionine metabolism: 5, 3
- Pantothenate and CoA biosynthesis: 5, 1
- Valine, leucine and isoleucine degradation: 5, 1
- Riboflavin metabolism: 4, 4
- Lysine biosynthesis: 4, 1
- Methane metabolism: 4, 5
- Pyruvate metabolism: 3, 3
- Thiamine metabolism: 3, 3
- Propanoate metabolism: 3, 3
- Selenocompound metabolism: 3, 6
- Glutathione metabolism: 3, 2
- Lipoic acid metabolism: 2, 1
- Carbon fixation in photosynthetic organisms: 2, 2
- Aminoacyl-tRNA biosynthesis: 2, 3
- Ubiquinone and other terpenoid-quinone biosynthesis: 2, 2
- Phenylalanine, tyrosine and tryptophan biosynthesis: 2, 2
- Glyoxylate and dicarboxylate metabolism: 2, 1
- Sulfur metabolism: 2, 2
- Taurine and hypotaurine metabolism: 2, 2
- archaetidylserine and archaetidylethanolamine biosynthesis: 2, 0
- Tyrosine metabolism: 2, 0
- nitrogen fixation II (flavodoxin): 2, 0
- Vitamin B6 metabolism: 1, 1
- Peptidoglycan biosynthesis: 1, 1
- Pentose and glucuronate interconversions: 1, 1
- Biosynthesis of ansamycins: 1, 1
- molybdenum cofactor biosynthesis: 1, 2
- Porphyrin and chlorophyll metabolism: 1, 1
- pyruvate fermentation to acetate and lactate I: 1, 4
- superpathway of cytosolic glycolysis (plants), pyruvate dehydrogenase and TCA cycle: 1, 1
- Nitrogen metabolism: 1, 1
- Alanine, aspartate and glutamate metabolism: 1, 1
- Amino sugar and nucleotide sugar metabolism: 1, 1
- Fatty Acid Degradation: 1, 1
- beta-Alanine metabolism: 1, 1
- unsaturated, even numbered fatty acid beta-oxidation: 1, 1
- glycerol degradation V: 1, 1
- Terpenoid backbone biosynthesis: 1, 1
- iron reduction and absorption: 1, 0
- superpathway of phospholipid biosynthesis I (bacteria): 1, 0
- oxalate degradation I: 1, 0
- hydrogen production I: 1, 0
- L-leucine degradation I: 1, 0
- L-lysine degradation XI (mammalian): 1, 0
- Bisphenol degradation: 1, 0
- L-lysine degradation IX: 1, 0
- L-proline biosynthesis II (from arginine): 1, 0
- 4-aminophenol degradation: 1, 0
- nitrate reduction I (denitrification): 1, 0
- nitrite-dependent anaerobic methane oxidation: 1, 0
- L-isoleucine biosynthesis V: 1, 0
- formaldehyde assimilation I (serine pathway): 1, 0
- L-methionine biosynthesis IV (archaea): 1, 0
- Valine, leucine and isoleucine biosynthesis: 1, 0

Biomass reaction Biomass Reaction: 0.4 Protein biosynthesis + 0.15 RNA transcription + 0.05 DNA replication + 0.05 Lipid + 0.2 Cofactor Pool + 20 H2O + 20 ATP => Biomass + 20 ADP + 20 Phosphate